Pentose phosphate pathway in Methylacidiphilum fumariolicum SolV
Subsystem of KBase model GCF_000953475.1, a genome-scale metabolic model of Methylacidiphilum fumariolicum SolV. It holds 12 reactions and 13 genes.
The model file names no subsystems; reactions are grouped by the subsystem or pathway that their identifiers have in BiGG, VMH, KEGG or MetaCyc, so a group may be only a fragment of its pathway.

1. ATP:D-ribose 5-phosphotransferase, EC 2.7.1.15
   ATP + D-Ribose <=> ADP + H+ + ribose-5-phosphate  (cytosol)
   Genes: MFUMSOLV_RS07045
   KEGG R01051

2. D-ribose-5-phosphate aldose-ketose-isomerase, EC 5.3.1.6
   ribose-5-phosphate <=> D-Ribulose5-phosphate  (cytosol)
   Genes: MFUMSOLV_RS02660
   KEGG R01056

3. D-Ribulose-5-phosphate 3-epimerase, EC 5.1.3.1
   D-Ribulose5-phosphate <=> D-Xylulose5-phosphate  (cytosol)
   Genes: MFUMSOLV_RS10205 and MFUMSOLV_RS09265
   KEGG R01529

4. D-Xylulose 5-phosphate D-glyceraldehyde-3-phosphate-lyase (adding phosphate; acetyl-phosphate-forming), EC 4.1.2.22, 4.1.2.9
   Phosphate + D-Xylulose5-phosphate => H2O + Glyceraldehyde3-phosphate + Acetylphosphate  (cytosol)
   Genes: MFUMSOLV_RS07940
   KEGG R01621

5. sedoheptulose-7-phosphate:D-glyceraldehyde-3-phosphate glyceronetransferase, EC 2.2.1.2
   Glyceraldehyde3-phosphate + Sedoheptulose7-phosphate <=> D-fructose-6-phosphate + D-Erythrose4-phosphate  (cytosol)
   Genes: MFUMSOLV_RS06860
   KEGG R08575

6. 2-deoxy-D-ribose-5-phosphate acetaldehyde-lyase (D-glyceraldehyde-3-phosphate-forming), EC 4.1.2.4
   deoxyribose-5-phosphate <=> Acetaldehyde + Glyceraldehyde3-phosphate  (cytosol)
   Genes: MFUMSOLV_RS10260
   KEGG R01066

7. Sedoheptulose-7-phosphate:D-glyceraldehyde-3-phosphate glycolaldehyde transferase, EC 2.2.1.1
   Glyceraldehyde3-phosphate + Sedoheptulose7-phosphate <=> ribose-5-phosphate + D-Xylulose5-phosphate  (cytosol)
   Genes: MFUMSOLV_RS06125
   KEGG R01641

8. ATP:D-ribose-5-phosphate diphosphotransferase, EC 2.7.6.1
   ATP + ribose-5-phosphate <=> AMP + H+ + PRPP  (cytosol)
   Genes: MFUMSOLV_RS08670
   KEGG R01049

9. Deoxyribokinase, EC 2.7.1.15
   ADP + H+ + deoxyribose-5-phosphate <=> ATP + Thyminose  (cytosol)
   Genes: MFUMSOLV_RS07045
   KEGG R02750

10. beta-D-Glucose-6-phosphate:NADP+ 1-oxoreductase, EC 1.1.1.49
   NADP + beta-D-Glucose 6-phosphate <=> NADPH + H+ + 6-phospho-D-glucono-1-5-lactone  (cytosol)
   Genes: MFUMSOLV_RS02975 and MFUMSOLV_RS04815
   KEGG R02736

11. 6-Phospho-D-glucono-1,5-lactone lactonohydrolase, EC 3.1.1.31
   H2O + 6-phospho-D-glucono-1-5-lactone => H+ + 6-Phospho-D-gluconate  (cytosol)
   Genes: MFUMSOLV_RS04820
   KEGG R02035

12. 6-Phospho-D-gluconate:NADP+ 2-oxidoreductase (decarboxylating), EC 1.1.1.351, 1.1.1.44
   NADP + 6-Phospho-D-gluconate => NADPH + CO2 + D-Ribulose5-phosphate  (cytosol)
   Genes: MFUMSOLV_RS02665
   KEGG R01528